One subsystem of AGORA2 Haemophilus haemolyticus M21127, a genome-scale metabolic model of Haemophilus haemolyticus M21127, version 2.01: 22 reactions and 19 genes.
Reactions are grouped by the subsystem they have in other AGORA2 strains.

- (R)-2,3-Dihydroxy-3-methylpentanoate + NADP+ <-> (R)-3-Hydroxy-3-methyl-2-oxopentanoate + H+ + NADPH in the cytoplasm. (R)-2,3-Dihydroxy-3-methylpentanoate:NADP+ oxidoreductase (EC 1.1.1.86), encoded by WP_005633160.1 or GGA_RS08120 or WP_005633160.1 or GGA_RS08120. MetaNetX MNXR83171.
- (S)-2-Aceto-2-hydroxybutanoate <-> (R)-3-Hydroxy-3-methyl-2-oxopentanoate in the cytoplasm. (S)-2-Aceto-2-hydroxybutanoate isomerase (EC 1.1.1.86, 5.4.99.3), encoded by WP_005633160.1 or GGA_RS08120 or WP_005633160.1 or GGA_RS08120. MetaNetX MNXR76597.
- (R)-2,3-Dihydroxy-3-methylbutanoate -> 3-methyl-2-oxobutanoate + H2O in the cytoplasm. dihydroxy-acid dehydratase (2,3-dihydroxy-3-methylbutanoate) (EC 4.2.1.9), encoded by GGA_RS01745 or WP_005635685.1. MetaNetX MNXR68691.
- 3-Carboxy-3-hydroxy-4-methylpentanoate + CoA + H+ <-> 3-methyl-2-oxobutanoate + Acetyl-CoA + H2O in the cytoplasm. 3-methyl-2-oxobutanoate synthase (EC 2.3.3.13, 4.1.3.12), encoded by GGA_RS07640 or WP_005633357.1. MetaNetX MNXR3135.
- 2-Oxoglutarate + L-valine <-> 3-methyl-2-oxobutanoate + L-glutamate in the cytoplasm. Valine Transaminase (EC 2.6.1.42, 2.6.1.6), encoded by GGA_RS03775. KEGG R01214; MetaNetX MNXR96230.
- 2-Oxoglutarate + L-isoleucine <-> 3-methyl-2-oxopentanoate + L-glutamate in the cytoplasm. Isoleucine Transaminase (EC 2.6.1.42), encoded by GGA_RS03775. Rhea 24804; KEGG R02199; MetaNetX MNXR96228.
- 3-methyl-2-oxopentanoate + CoA + NAD+ -> 2-methylbutanoyl-CoA(4-) + CO2 + NADH in the cytoplasm. 2-oxoisovalerate dehydrogenase (acylating; 3-methyl-2-oxopentanoate) (EC 1.2.1.25), no gene assigned. MetaNetX MNXR79602.
- 2-Oxoglutarate + L-leucine <-> 4-methyl-2-oxopentanoate + L-glutamate in the cytoplasm. Leucine Transaminase (EC 2.6.1.42, 2.6.1.6, 2.6.1.67), encoded by GGA_RS03775. Rhea 18324; KEGG R01090; MetaNetX MNXR96229.
- 4-methyl-2-oxopentanoate + CoA + NAD+ <-> CO2 + Isovaleryl-CoA + NADH in the cytoplasm. 2-oxoisovalerate dehydrogenase (acylating; 4-methyl-2-oxopentaoate) (EC 1.2.1.25), no gene assigned. MetaNetX MNXR3955.
- (R)-2,3-Dihydroxy-3-methylpentanoate -> 3-methyl-2-oxopentanoate + H2O in the cytoplasm. Dihydroxy-acid dehydratase (2,3-dihydroxy-3-methylpentanoate) (EC 4.2.1.9), encoded by WP_005635685.1 or GGA_RS01745. MetaNetX MNXR79704.
- D-erythro-3-Methylmalate + NAD+ -> 2-Oxobutanoate + CO2 + NADH in the cytoplasm. (2R,3S)-3-methylmalate:NAD+ oxidoreductase, encoded by GGA_RS07645 or WP_005633354.1.
- 2-Oxobutanoate + Hydroxy ethyl Thiamin diphosphate <-> (S)-2-Aceto-2-hydroxybutanoate + Thiamine diphosphate in the cytoplasm. (S)-2-Aceto-2-hydroxybutanoate pyruvate-lyase (carboxylating) (EC 2.2.1.6), encoded by (WP_005626246.1 or GGA_RS06720) and (GGA_RS06725 or GGA_RS01740 or GGA_RS01735). MetaNetX MNXR79679.
- H+ + Pyruvate + Thiamine diphosphate -> CO2 + Hydroxy ethyl Thiamin diphosphate in the cytoplasm. pyruvatethiamin diphosphate acetaldehydetransferase (EC 2.2.1.6), encoded by ((GGA_RS06725 or GGA_RS01740 or GGA_RS01735) and (GGA_RS06720 or WP_005626246.1)) or GGA_RS03980. MetaNetX MNXR73600.
- (S)-2-Acetolactate + Thiamine diphosphate <-> Hydroxy ethyl Thiamin diphosphate + Pyruvate in the cytoplasm. 2-Acetolactate pyruvate-lyase (carboxylating) (EC 2.2.1.6), encoded by (GGA_RS06725 or GGA_RS01740 or GGA_RS01735) and (GGA_RS06720 or WP_005626246.1). MetaNetX MNXR70454.
- S-Acetyldihydrolipoamide + Thiamine diphosphate -> Hydroxy ethyl Thiamin diphosphate + lipoamide in the cytoplasm. Lipoamide synthase (EC 1.2.4.1), encoded by GGA_RS03980. MetaNetX MNXR79609.
- 3-Carboxy-2-hydroxy-4-methylpentanoate + NAD+ <-> 3-Carboxy-4-methyl-2-oxopentanoate + H+ + NADH in the cytoplasm. 3-isopropylmalate dehydrogenase (EC 1.1.1.85), encoded by GGA_RS07645 or WP_005633354.1 or GGA_RS07645 or WP_005633354.1. MetaNetX MNXR3132.
- 3-Carboxy-4-methyl-2-oxopentanoate + H+ -> 4-methyl-2-oxopentanoate + CO2 in the cytoplasm. 2-Oxo-4-methyl-3-carboxypentanoate decarboxylation (EC 1.1.1.85), encoded by WP_005633354.1 or GGA_RS07645. MetaNetX MNXR3962.
- 3-Carboxy-2-hydroxy-4-methylpentanoate <-> 2-Isopropylmaleate + H2O in the cytoplasm. 3-isopropylmalate dehydratase (EC 4.2.1.33), encoded by WP_005633351.1 or GGA_RS07655 or GGA_RS07650 or WP_005633352.1 or ((WP_005633352.1 or GGA_RS07650) and (WP_005633351.1 or GGA_RS07655)). MetaNetX MNXR3134.
- 2-Isopropylmaleate + H2O <-> 3-Carboxy-3-hydroxy-4-methylpentanoate in the cytoplasm. 2-isopropylmalate hydratase (EC 4.2.1.33), encoded by WP_005633351.1 or GGA_RS07655 or WP_005633352.1 or GGA_RS07650 or ((WP_005633352.1 or GGA_RS07650) and (GGA_RS07655 or WP_005633351.1)). MetaNetX MNXR3133.
- (R)-2,3-Dihydroxy-3-methylbutanoate + NADP+ <-> (S)-2-Acetolactate + H+ + NADPH in the cytoplasm. ketol-acid reductoisomerase (2,3-dihydroxy-3-methylbutanoate) (EC 1.1.1.86), encoded by GGA_RS08120 or WP_005633160.1 or GGA_RS08120 or WP_005633160.1. MetaNetX MNXR69294.
- (S)-2-Acetolactate <-> 2-Oxo-3-hydroxyisovalerate in the cytoplasm. (S)-2-Acetolactate isomerase (EC 5.4.99.3, 1.1.1.86), encoded by GGA_RS08120 or WP_005633160.1. MetaNetX MNXR74397.
- (R)-2,3-Dihydroxy-3-methylbutanoate + NADP+ <-> 2-Oxo-3-hydroxyisovalerate + H+ + NADPH in the cytoplasm. ketol-acid reductoisomerase (2,3-dihydroxy-3-methylbutanoate) (EC 1.1.1.86), encoded by GGA_RS08120 or WP_005633160.1 or WP_005633160.1 or GGA_RS08120. MetaNetX MNXR74267.

Subsystem: Valine, leucine, and isoleucine metabolism